Reactions with no subsystem in Helicobacter pylori Hp H 44
Subsystem of AGORA2 Helicobacter pylori Hp H 44, a genome-scale metabolic model of Helicobacter pylori Hp H 44, version 2.01. It holds 1 reaction.

reaction | equation | compartment | EC | gene rule | PMID
bio1 | 0.0030965 10-Formyltetrahydrofolate + 0.0030965 2-Demethylmenaquinone 8 + 0.0030965 5-Methyltetrahydrofolate + 0.0030965 acyl carrier protein + 0.025011 Peptidoglycan polymer (n subunits) + 0.0030965 Adenosylcobalamin + 0.42793 L-alanine + 0.0030965 S-Adenosyl-L-methionine + 0.2467 L-arginine + 0.20083 L-asparagine + 0.20083 L-aspartate + 40.1102 ATP + 0.0030965 calcium(2+) + 0.0030965 Chloride + 0.010648 cardiolipin (tetraoctadecanoyl, n-C18:0) + 0.010648 cardiolipin (14-methyl-hexadecanoyl, anteiso-C17) + 0.010648 cardiolipin (15-methyl-hexadecanoyl, iso-C17) + 0.0030965 CoA + 0.0030965 Co2+ + 0.025011 core oligosaccharide lipid A + 0.084104 CTP + 0.0030965 Cu2+ + 0.076147 L-cysteine + 0.019515 dATP + 0.01253 dCTP + 0.01253 dGTP + DNA replication + 0.02504 dTDP-L-rhamnose + 0.019515 dTTP + 0.0030965 FAD + 0.0030965 Fe2+ + 0.0030965 Fe3+ + 0.21909 L-glutamine + 0.21909 L-glutamate + 0.50987 Glycine + 0.0030965 Reduced glutathione + 0.13541 GTP + 35.5403 H2O + 0.079264 L-histidine + 0.2418 L-isoleucine + 0.0030965 potassium + 0.02504 KDO(2)-lipid IV(A) with laurate + 0.37539 L-leucine + 0.28544 L-lysine + 0.1278 L-methionine + 0.0030965 magnesium + 0.0030965 Mn2+ + 0.0030965 Menaquinone 8 + 0.0030965 NAD+ + 0.0030965 NADP+ + 0.010648 phosphatidylethanolamine (dioctadecanoyl, n-C18:0) + 0.010648 Phosphatidylethanolamine (14-methyl-hexadecanoyl, anteiso-C17) + 0.010648 Phosphatidylethanolamine (15-methyl-hexadecanoyl, iso-C17) + 0.010648 Phosphatidylglycerol (dioctadecanoyl, n-C18:0) + 0.010648 Phosphatidylglycerol (14-methyl-hexadecanoyl, anteiso-C17) + 0.010648 Phosphatidylglycerol (15-methyl-hexadecanoyl, iso-C17) + 0.15452 L-phenylalanine + 0.0030965 Protoheme + 0.18435 L-proline + Protein biosynthesis + 0.0030965 Putrescine + 0.0030965 Pyridoxal 5-phosphate + 0.0030965 Ubiquinone-8 + 0.0030965 Riboflavin + RNA transcription + 0.17946 L-serine + 0.0030965 Siroheme + 0.0030965 sulfate + 0.0030965 Spermidine + 0.0030965 5,6,7,8-Tetrahydrofolate + 0.0030965 Thiamine diphosphate + 0.21107 L-threonine + 0.047202 L-tryptophan + 0.12068 L-tyrosine + 0.025011 Undecaprenyl diphosphate + 0.090832 UTP + 0.35223 L-valine + 0.0030965 Zinc → 0.025011 Peptidoglycan polymer (n-1 subunits) + 40 ADP + 0.0030965 apoprotein + Produced biomass + 0.0030965 Cobinamide + 0.0030965 5,6-Dimethylbenzimidazole + 40 H+ + 39.9969 phosphate + 0.48461 Diphosphate | cytoplasm | - | - | -